Galactose metabolism in an organism that the file does not name
Subsystem of ecKmarx (ecModels, model), a genome-scale metabolic model of an organism that the file does not name. It holds 9 reactions and 7 genes.

- H2O + lactose -> alpha-D-glucose + D-galactose in the cytoplasm. Lactose galactohydrolase (EC 3.2.1.23, 3.2.1.108), encoded by LAC4 [KLMA_30009].
- ATP + D-galactose -> ADP + alpha-D-galactose 1-phosphate + H+ in the cytoplasm. ATP:D-galactose 1-phosphotransferase (EC 2.7.1.6), encoded by GAL1 [KLMA_20333].
- alpha-D-galactose 1-phosphate + UDP-D-glucose + 2.8144e-07 prot_W0T9M7 -> D-glucose 1-phosphate + UDP-D-galactose in the cytoplasm. UDP-glucose:alpha-D-galactose-1-phosphate uridylyltransferase (No1), encoded by GAL7 [KLMA_20331].
- D-glucose 1-phosphate + UDP-D-galactose + 2.8144e-07 prot_W0T9M7 -> alpha-D-galactose 1-phosphate + UDP-D-glucose in the cytoplasm. UDP-glucose:alpha-D-galactose-1-phosphate uridylyltransferase (reversible) (No1), encoded by GAL7 [KLMA_20331].
- UDP-D-glucose -> UDP-D-galactose in the cytoplasm. UDP-glucose 4-epimerase (EC 5.1.3.2), encoded by GAL10 [KLMA_20332].
- UDP-D-galactose -> UDP-D-glucose in the cytoplasm. UDP-glucose 4-epimerase (reversible) (EC 5.1.3.2), encoded by GAL10 [KLMA_20332].
- H2O + raffinose -> D-fructose + melibiose in the extracellular. Raffinose fructohydrolase (EC 3.2.1.26), encoded by INU1 [KLMA_10518].
- ATP + D-tagatose 6-phosphate -> ADP + D-tagatose 1,6-bisphosphate + H+ in the cytoplasm. ATP:D-tagatose-6-phosphate 1-phosphotransferase (EC 2.7.1.11, 2.7.1.56, 2.7.1.144), encoded by PFK2 [KLMA_60461] and PFK1 [KLMA_10341].
- 2 H2O + inulin -> alpha-D-glucose + 2 beta-D-fructose in the extracellular. inulin uptake (kestose hydrolysis), encoded by INU1 [KLMA_10518].